One subsystem of bin48.fa_assembly.RAST.mdl (vicru93/Community-scale-metabolic-modelling-in-AD), a genome-scale metabolic model of an organism or community that the file does not name: 6 reactions and 9 genes.
The model file names no subsystems; reactions are grouped by the subsystem or pathway that their identifiers have in BiGG, VMH, KEGG or MetaCyc, so a group may be only a fragment of its pathway.

- ATP + Ala-Ala + UDP-N-acetylmuramoyl-L-alanyl-gamma-D-glutamyl-L-lysine → ADP + Phosphate + H+ + UDPMurAc(oyl-L-Ala-D-gamma-Glu-L-Lys-D-Ala-D-Ala) in the cytosol. UDP-N-acetylmuramoyl-L-alanyl-D-glutamyl-L-lysine:alanyl-D-alanine (EC 6.3.2.10), encoded by bin48.fa_assembly.RAST.CDS.1409 and bin48.fa_assembly.RAST.CDS.1409_mRNA and bin48.fa_assembly.RAST.CDS.1594.
- Undecaprenylphosphate + UDPMurAc(oyl-L-Ala-D-gamma-Glu-L-Lys-D-Ala-D-Ala) ⇌ UMP + MurAc(oyl-L-Ala-D-gamma-Glu-L-Lys-D-Ala-D-Ala)-diphospho- undecaprenol in the cytosol. UDPMurAc(oyl-L-Ala-D-gamma-Glu-L-Lys-D-Ala-D-Ala):undecaprenyl-phosphate phospho-N-acetylmuramoyl-pentapeptide-transferase (EC 2.7.8.13), encoded by bin48.fa_assembly.RAST.CDS.2243_mRNA and bin48.fa_assembly.RAST.CDS.2243.
- Undecaprenylphosphate + UDP-N-acetylmuramoyl-L-alanyl-D-glutamyl-6-carboxy-L-lysyl-D-alanyl- D-alanine ⇌ UMP + Undecaprenyl-diphospho-N-acetylmuramoyl-L-alanyl-D-glutamyl-meso-2-6-diaminopimeloyl-D-alanyl-D-alanine in the cytosol. UDP-N-acetylmuramoyl-L-alanyl-gamma-D-glutamyl-meso-2,6-diaminopimeloyl-D-alanyl-D-alanine:undecaprenyl-phosphate phospho-N-acetylmuramoyl-pentapeptide-transferase (EC 2.7.8.13), encoded by bin48.fa_assembly.RAST.CDS.2243_mRNA and bin48.fa_assembly.RAST.CDS.2243.
- UDP-N-acetylglucosamine + Undecaprenyl-diphospho-N-acetylmuramoyl-L-alanyl-D-glutamyl-meso-2-6-diaminopimeloyl-D-alanyl-D-alanine ⇌ UDP + Undecaprenyl-diphospho-N-acetylmuramoyl--N-acetylglucosamine-L-ala-D-glu-meso-2-6-diaminopimeloyl-D-ala-D-ala in the cytosol. UDP-N-acetyl-D-glucosamine:undecaprenyl-diphospho-N-acetylmuramoyl-L-alanyl-gamma-D-glutamyl-meso-2,6-diaminopimeloyl-D-alanyl-D-alanine 4-beta-N-acetylglucosaminlytransferase (EC 2.4.1.227), encoded by bin48.fa_assembly.RAST.CDS.1113_mRNA and bin48.fa_assembly.RAST.CDS.1113.
- UDP-N-acetylglucosamine + MurAc(oyl-L-Ala-D-gamma-Glu-L-Lys-D-Ala-D-Ala)-diphospho- undecaprenol ⇌ UDP + Undecaprenyl-diphospho-N-acetylmuramoyl-(N-acetylglucosamine)-L-alanyl-gamma-D-glutamyl-L-lysyl-D-alanyl-D-alanine in the cytosol. UDP-N-acetyl-D-glucosamine:N-acetyl-alpha-D-muramyl(oyl-L-Ala-gamma-D-Glu-L-Lys-D-Ala-D-Ala)-diphosphoundecaprenol 4-beta-N-acetylglucosaminlytransferase (EC 2.4.1.227), encoded by bin48.fa_assembly.RAST.CDS.1113_mRNA and bin48.fa_assembly.RAST.CDS.1113.
- H2O + Bactoprenyl diphosphate → Phosphate + 2 H+ + Undecaprenylphosphate in the cytosol. Undecaprenyl-diphosphate phosphohydrolase (EC 3.6.1.27), encoded by bin48.fa_assembly.RAST.CDS.1325 and bin48.fa_assembly.RAST.CDS.1325_mRNA.

Genes: bin48.fa_assembly.RAST.CDS.1113_mRNA, bin48.fa_assembly.RAST.CDS.1113, bin48.fa_assembly.RAST.CDS.2243_mRNA, bin48.fa_assembly.RAST.CDS.2243, bin48.fa_assembly.RAST.CDS.1409, bin48.fa_assembly.RAST.CDS.1409_mRNA, bin48.fa_assembly.RAST.CDS.1594, bin48.fa_assembly.RAST.CDS.1325, bin48.fa_assembly.RAST.CDS.1325_mRNA

Subsystem: Peptidoglycan biosynthesis